One carbon pool by folate in Cryptobacterium curtum DSM 15641
Subsystem of KBase model GCF_000023845.1, a genome-scale metabolic model of Cryptobacterium curtum DSM 15641. It holds 6 reactions and 4 genes.
The model file names no subsystems; reactions are grouped by the subsystem or pathway that their identifiers have in BiGG, VMH, KEGG or MetaCyc, so a group may be only a fragment of its pathway.

1. 5,10-methylenetetrahydrofolate:NADP+ oxidoreductase, EC 1.5.1.5
   NADP + 5-10-Methylenetetrahydrofolate <-> NADPH + 5-10-Methenyltetrahydrofolate  (cytosol)
   Genes: CCUR_RS00095

2. 5,10-Methenyltetrahydrofolate 5-hydrolase(decyclizing), EC 3.5.4.9
   H2O + 5-10-Methenyltetrahydrofolate <-> H+ + 10-Formyltetrahydrofolate  (cytosol)
   Genes: CCUR_RS01105 or CCUR_RS00095

3. Formate:tetrahydrofolate ligase (ADP-forming), EC 6.3.4.3
   ATP + Formate + Tetrahydrofolate <-> ADP + Phosphate + 10-Formyltetrahydrofolate  (cytosol)
   Genes: CCUR_RS01105

4. 5-Formiminotetrahydrofolate ammonia-lyase (cyclizing), EC 4.3.1.4
   NH3 + 5-10-Methenyltetrahydrofolate -> 2 H+ + 5-Formiminotetrahydrofolate  (cytosol)
   Genes: CCUR_RS00100

5. 5-Formyltetrahydrofolate cyclo-ligase (ADP-forming), EC 6.3.3.2
   ATP + 5-Formyltetrahydrofolate -> ADP + Phosphate + 5-10-Methenyltetrahydrofolate  (cytosol)
   Genes: CCUR_RS06370

6. 5,6,7,8-Tetrahydrofolate:NADP+ oxidoreductase, EC 1.5.1.3
   NADPH + H+ + Dihydrofolate -> NADP + Tetrahydrofolate  (cytosol)